Cardiolipin Biosynthesis CL(15:0/15:0/i-15:0/a-25:0) (SMP0278936)

Organism: Mus musculus
Category: Metabolite Pathway / Metabolic

Description:
Cardiolipin (CL) is an important component of the inner mitochondrial membrane where it constitutes about 20% of the total lipid composition. It is essential for the optimal function of numerous enzymes that are involved in mitochondrial energy metabolism (Wikipedia). Cardiolipin biosynthesis occurs mainly in the mitochondria, but there also exists an alternative synthesis route for CDP-diacylglycerol that takes place in the endoplasmic reticulum. This second route may supplement this pathway. All membrane-localized enzymes are coloured dark green in the image. First, dihydroxyacetone phosphate (or glycerone phosphate) from glycolysis is used by the cytosolic enzyme glycerol-3-phosphate dehydrogenase [NAD(+)] to synthesize sn-glycerol 3-phosphate. Second, the mitochondrial outer membrane enzyme glycerol-3-phosphate acyltransferase esterifies an acyl-group to the sn-1 position of sn-glycerol 3-phosphate to form 1-acyl-sn-glycerol 3-phosphate (lysophosphatidic acid or LPA). Third, the enzyme 1-acyl-sn-glycerol-3-phosphate acyltransferase converts LPA into phosphatidic acid (PA or 1,2-diacyl-sn-glycerol 3-phosphate) by esterifying an acyl-group to the sn-2 position of the glycerol backbone. PA is then transferred to the inner mitochondrial membrane to continue cardiolipin synthesis. Fourth, magnesium-dependent phosphatidate cytidylyltransferase catalyzes the conversion of PA into CDP-diacylglycerol. Fifth, CDP-diacylglycerol--glycerol-3-phosphate 3-phosphatidyltransferase synthesizes phosphatidylglycerophosphate (PGP). Sixth, phosphatidylglycerophosphatase and protein-tyrosine phosphatase dephosphorylates PGP to form phosphatidylglycerol (PG). Last, cardiolipin synthase catalyzes the synthesis of cardiolipin by transferring a phosphatidyl group from a second CDP-diacylglycerol to PG. It requires a divalent metal cation cofactor.

References:
PMID 3027100, PMID 3755721, PMID 3015943, PMID 1721057, PMID 16682971, PMID 16141072